Phenylalanine, tyrosine and tryptophan biosynthesis in an organism or community that the file does not name
Subsystem of . (ModelSEED/MicrobiomeNotebooks), a genome-scale metabolic model of an organism or community that the file does not name. It holds 24 reactions and 23 genes.
The model file names no subsystems; reactions are grouped by the subsystem or pathway that their identifiers have in BiGG, VMH, KEGG or MetaCyc, so a group may be only a fragment of its pathway.

reaction | equation | compartment | EC | gene rule | PMID
L-arogenate:NADP+ oxidoreductase | NADP + Pretyrosine → NADPH + CO2 + L-Tyrosine | cytosol | 1.3.1.78, 1.3.1.79 | LGPOLK_07840 | -
ATP:shikimate 3-phosphotransferase | ATP + Shikimate → ADP + H+ + 3-phosphoshikimate | cytosol | 2.7.1.71 | LGPOLK_07810 | -
Phosphoenolpyruvate:3-phosphoshikimate 5-O-(1-carboxyvinyl)-transferase | Phosphoenolpyruvate + 3-phosphoshikimate ⇌ Phosphate + 5-O--1-Carboxyvinyl-3-phosphoshikimate | cytosol | 2.5.1.19 | LGPOLK_07830 | -
5-O-(1-Carboxyvinyl)-3-phosphoshikimate phosphate-lyase (chorismate-forming) | 5-O--1-Carboxyvinyl-3-phosphoshikimate → Phosphate + Chorismate | cytosol | 4.2.3.5 | LGPOLK_07825 | -
Chorismate pyruvate-lyase (amino-accepting) | L-Glutamine + Chorismate → Pyruvate + L-Glutamate + H+ + Anthranilate | cytosol | 4.1.3.27 | LGPOLK_08680 and LGPOLK_08685 | -
N-(5-Phospho-D-ribosyl)anthranilate:pyrophosphate phosphoribosyl-transferase | Anthranilate + PRPP → PPi + H+ + N-5-phosphoribosyl-anthranilate | cytosol | 2.4.2.18 | LGPOLK_00740 or LGPOLK_08675 | -
N-(5-Phospho-beta-D-ribosyl)anthranilate ketol-isomerase | N-5-phosphoribosyl-anthranilate ⇌ 1-(2-carboxyphenylamino)-1-deoxyribulose 5-phosphate | cytosol | 5.3.1.24 | LGPOLK_08665 | -
1-(2-Carboxyphenylamino)-1-deoxy-D-ribulose-5-phosphate carboxy-lyase(cyclizing) | H+ + 1-(2-carboxyphenylamino)-1-deoxyribulose 5-phosphate → H2O + CO2 + Indoleglycerol phosphate | cytosol | 4.1.1.48 | LGPOLK_08670 | -
(1S,2R)-1-C-(indol-3-yl)glycerol 3-phosphate D-glyceraldehyde-3-phosphate-lyase | Indoleglycerol phosphate ⇌ Glyceraldehyde3-phosphate + indol | cytosol | 4.1.2.8, 4.2.1.20 | LGPOLK_08655 and LGPOLK_08660 | -
L-serine hydro-lyase (adding indole; L-tryptophan-forming) | L-Serine + indol → H2O + L-Tryptophan | cytosol | 4.2.1.122, 4.2.1.20 | LGPOLK_08655 and LGPOLK_08660 | -
Chorismate pyruvatemutase | Chorismate → Prephenate | cytosol | 5.4.99.5 | LGPOLK_07820 or LGPOLK_01410 | -
Prephenate:NAD+ oxidoreductase(decarboxylating) | NAD + Prephenate → NADH + CO2 + p-hydroxyphenylpyruvate | cytosol | 1.3.1.12 | LGPOLK_07840 or LGPOLK_07830 | -
Prephenate:NADP+ oxidoreductase(decarboxylating) | NADP + Prephenate → NADPH + CO2 + p-hydroxyphenylpyruvate | cytosol | 1.3.1.13 | LGPOLK_07840 | -
prephenate hydro-lyase (decarboxylating; phenylpyruvate-forming) | H+ + Prephenate → H2O + CO2 + Phenylpyruvate | cytosol | 4.2.1.51, 4.2.1.91 | LGPOLK_07820 or LGPOLK_01410 | -
L-arogenate:2-oxoglutarate aminotransferase | Oxaloacetate + Pretyrosine ⇌ L-Aspartate + Prephenate | cytosol | 2.6.1.57, 2.6.1.78 | LGPOLK_01175 or LGPOLK_07000 or LGPOLK_08945 | -
chorismate pyruvate-lyase (amino-accepting; anthranilate-forming) | NH3 + Chorismate → H2O + Pyruvate + H+ + Anthranilate | cytosol | 4.1.3.27 | LGPOLK_08680 and LGPOLK_08685 | -
Shikimate:NADP+ 3-oxidoreductase | NADP + Shikimate ⇌ NADPH + H+ + 3-Dehydroshikimate | cytosol | 1.1.1.25, 1.1.1.282 | LGPOLK_07815 or LGPOLK_07795 | -
shikimate:NAD+ 3-oxidoreductase | NAD + Shikimate ⇌ NADH + H+ + 3-Dehydroshikimate | cytosol | 1.1.1.-, 1.1.1.282 | LGPOLK_07795 | -
L-quinate:NAD+ 3-oxidoreductase | NAD + Quinate ⇌ NADH + H+ + 5-Dehydroquinate | cytosol | 1.1.1.24, 1.1.1.282 | LGPOLK_07795 | -
3-Dehydroquinate hydro-lyase | 5-Dehydroquinate → H2O + 3-Dehydroshikimate | cytosol | 4.2.1.10 | LGPOLK_07775 | -
L-quinate:NADP+ 3-oxidoreductase | NADP + Quinate ⇌ NADPH + H+ + 5-Dehydroquinate | cytosol | 1.1.1.282 | LGPOLK_07795 | -
Phosphoenolpyruvate:D-erythrose-4-phosphate C-(1-carboxyvinyl)transferase (phosphate hydrolysing, 2-carboxy-2-oxoethyl-forming) | H2O + Phosphoenolpyruvate + D-Erythrose4-phosphate → Phosphate + DAHP | cytosol | 2.5.1.54, 4.1.2.15 | LGPOLK_07845 and LGPOLK_07855 | -
2-Dehydro-3-deoxy-D-arabino-heptonate 7-phosphate phosphate-lyase (cyclyzing) | DAHP → Phosphate + 5-Dehydroquinate | cytosol | 4.2.3.4 | LGPOLK_07835 | -
L-arogenate:NAD+ oxidoreductase | NAD + Pretyrosine → NADH + CO2 + L-Tyrosine | cytosol | 1.3.1.43, 1.3.1.79 | LGPOLK_07840 | -

Genes: LGPOLK_08655, LGPOLK_08660, LGPOLK_07840, LGPOLK_07810, LGPOLK_07830, LGPOLK_07835, LGPOLK_08680, LGPOLK_08685, LGPOLK_07820, LGPOLK_01410, LGPOLK_07815, LGPOLK_07795, LGPOLK_07825, LGPOLK_01175, LGPOLK_07000, LGPOLK_08945, LGPOLK_08665, LGPOLK_00740, LGPOLK_08675, LGPOLK_07775, LGPOLK_07845, LGPOLK_07855, LGPOLK_08670